AGORA2 Clostridium sp D5: Galactose metabolism
Organism: Clostridium sp D5
6 reactions and 27 genes.

- Galactitol 1-phosphate + Nicotinamide adenine dinucleotide <=> proton + Nicotinamide adenine dinucleotide - reduced + D-Tagatose 6-phosphate in the cytosol. Galactitol-1-phosphate dehydrogenase (EC 1.1.1.251), encoded by HMPREF0240_RS13130 or HMPREF0240_RS19930.
- Water + Lactose => D-Galactose + D-glucose in the cytosol. b-galactosidase (EC 3.2.1.23), encoded by HMPREF0240_RS05100 or HMPREF0240_RS03280 or HMPREF0240_RS06125 or HMPREF0240_RS04215 or HMPREF0240_RS23490 or HMPREF0240_RS04205 or HMPREF0240_RS19690 or HMPREF0240_RS04200 or HMPREF0240_RS15985 or HMPREF0240_RS12190 or HMPREF0240_RS00205 or HMPREF0240_RS12170 or HMPREF0240_RS19695 or HMPREF0240_RS16905.
- ATP + D-Galactose => ADP + D-galactopyranose 1-phosphate + proton in the cytosol. Galactokinase (EC 2.7.1.6), encoded by HMPREF0240_RS13610.
- D-galactopyranose 1-phosphate + proton + UTP <=> Diphosphate + UDP-D-galactose(2-) in the cytosol. Galactose-1-Phosphate Uridylyltransferase (EC 2.7.7.10, 2.7.7.64), encoded by HMPREF0240_RS13600.
- UDPglucose <=> UDP-D-galactose(2-) in the cytosol. UDPglucose 4-Epimerase (EC 5.1.3.2), encoded by HMPREF0240_RS13605 or HMPREF0240_RS22995 or HMPREF0240_RS21830 or HMPREF0240_RS17065 or HMPREF0240_RS22260 or HMPREF0240_RS01225.
- D-Tagatose 1,6-biphosphate <=> Dihydroxyacetone phosphate + Glyceraldehyde 3-phosphate in the cytosol. Tagatose-bisphosphate aldolase (EC 4.1.2.40), encoded by HMPREF0240_RS13115 or HMPREF0240_RS19925 or HMPREF0240_RS10685.

Genes: HMPREF0240_RS13610, HMPREF0240_RS13600, HMPREF0240_RS13130, HMPREF0240_RS19930, HMPREF0240_RS05100, HMPREF0240_RS03280, HMPREF0240_RS06125, HMPREF0240_RS04215, HMPREF0240_RS23490, HMPREF0240_RS04205, HMPREF0240_RS19690, HMPREF0240_RS04200, HMPREF0240_RS15985, HMPREF0240_RS12190, HMPREF0240_RS00205, HMPREF0240_RS12170, HMPREF0240_RS19695, HMPREF0240_RS16905, HMPREF0240_RS13115, HMPREF0240_RS19925, HMPREF0240_RS10685, HMPREF0240_RS13605, HMPREF0240_RS22995, HMPREF0240_RS21830, HMPREF0240_RS17065, HMPREF0240_RS22260, HMPREF0240_RS01225